blankName (saracardoso/Metabolic_Models): Bile acid biosynthesis (part 2 of 2)
Organism: Homo sapiens
230 reactions and 97 genes.

reaction | equation | compartment | EC | gene rule | PMID
MAR01693 | 3alpha,7alpha-dihydroxy-5beta-cholestan-26-al + NADPH + O2 → 3alpha,7alpha-dihydroxy-5beta-cholestanate + H2O + NADP+ | mitochondria | 1.14.13.15 | CYP27A1 | 1708392, 9660774 Closed in the default model.
RE1807M | 3alpha,7alpha-dihydroxy-5beta-cholestan-26-al + H2O + NADP+ → 3alpha,7alpha-dihydroxy-5beta-cholestanate + 2 H+ + NADPH | mitochondria | 1.14.13.67 | CYP27A1 | 9660774 Closed in the default model.
5-Beta-Cytochrome P450, Family 27, Subfamily A, Polypeptide 1 | 5beta-cholestane-3alpha,7alpha,26-triol + H+ + NADPH + O2 → 3alpha,7alpha-dihydroxy-5beta-cholestan-26-al + 2 H2O + NADP+ | mitochondria | 1.14.13.15 | CYP27A1 | - Closed in the default model.
RE1804M | 5beta-cholestane-3alpha,7alpha,26-triol + NAD+ → 3alpha,7alpha-dihydroxy-5beta-cholestan-26-al + H+ + NADH | mitochondria | 1.5.3.11 | CYP27A1 | 9660774 Closed in the default model.
MAR01687 | 5beta-cholestane-3alpha,7alpha-diol + H+ + NADPH + O2 → 5beta-cholestane-3alpha,7alpha,27-triol + H2O + NADP+ | mitochondria | 1.14.15.15 | CYP27A1 | 11454857 Closed in the default model.
MAR01689 | 5beta-cholestane-3alpha,7alpha,27-triol + NAD+ → 3alpha,7alpha-dihydroxy-5beta-cholestan-27-al + H+ + NADH | mitochondria | 1.14.15.15 | CYP27A1 | 9660774 Closed in the default model.
MAR01691 | 3alpha,7alpha-dihydroxy-5beta-cholestan-27-al + H2O + NADP+ → 3alpha,7alpha-dihydroxy-5beta-cholestanate + 2 H+ + NADPH | mitochondria | 1.14.13.15 | CYP27A1 | 9660774 Closed in the default model.
MAR01699 | 3alpha,7alpha-dihydroxy-5beta-cholestanate + ATP + CoA → 25(R)DHCA-CoA + AMP + PPi | endoplasmic reticulum | 6.2.1.28, 6.2.1.7 | SLC27A5 or SLC27A2 | 10198260, 12543708, 3183523 Closed in the default model.
MAR01700 | 3alpha,7alpha-dihydroxy-5beta-cholestanate + ATP + CoA → 25(R)DHCA-CoA + AMP + PPi | peroxisome | 6.2.1.28, 6.2.1.7 | SLC27A5 or SLC27A2 | 10198260, 12543708, 3183523
MAR01703 | 25(R)DHCA-CoA → 25(S)DHCA-CoA | peroxisome | 5.1.99.4 | AMACR | 7649182, 11060344, 10655068 Closed in the default model.
MAR01704 | 25(S)DHCA-CoA + O2 → 3alpha,7alpha-dihydroxy-5beta-cholest-24-enoyl-CoA + H2O2 | peroxisome | 1.17.99.3 | ACOX2 | 8943006, 8387517 Closed in the default model.
MAR01706 | 3alpha,7alpha-dihydroxy-5beta-cholest-24-enoyl-CoA + H2O → (24R,25R)3alpha,7alpha,24-trihydroxy-5beta-cholestanoyl-CoA | peroxisome | 4.2.1.107 | ACAA1 and EHHADH and HSD17B4 | 8902629
MAR01708 | (24R,25R)3alpha,7alpha,24-trihydroxy-5beta-cholestanoyl-CoA + NAD+ → 3alpha,7alpha-dihydroxy-24-oxo-5beta-cholestanoyl coa + H+ + NADH | peroxisome | 4.2.1.107 | ACAA1 and EHHADH and HSD17B4 | 8902629
MAR01710 | 3alpha,7alpha-dihydroxy-24-oxo-5beta-cholestanoyl coa + CoA → chenodeoxycholoyl-CoA + propanoyl-CoA | peroxisome | 2.3.1.176, 2.3.1.154 | ACAA1 or SCP2 or MYO5B | 1703300, 10706581
MAR01720 | chenodeoxycholoyl-CoA + taurine → CoA + taurochenodeoxycholate | peroxisome | 2.3.1.65 | BAAT | 12810727, 6884990 Closed in the default model.
Bile Acid Coenzyme A: Amino Acid N-Acyltransferase | chenodeoxycholoyl-CoA + glycine → CoA + glycochenodeoxycholate | peroxisome | 2.3.1.65 | BAAT | - Closed in the default model.
Hydroxysteroid (17-Beta) Dehydrogenase 4 | (24R,25R)3alpha,7alpha,24-trihydroxy-5beta-cholestanoyl-CoA + 2 H+ + 2 NADPH + O2 → 3alpha,7alpha-dihydroxy-5beta-cholest-24-enoyl-CoA + 3 H2O + 2 NADP+ | peroxisome | - | HSD17B4 | -
Acyl-Coenzyme A Oxidase 2, Branched Chain | 3alpha,7alpha-dihydroxy-5beta-cholest-24-enoyl-CoA + FADH2 + 0.5 O2 → (24R,25R)3alpha,7alpha,24-trihydroxy-5beta-cholestanoyl-CoA + FAD | peroxisome | 1.3.3.6 | ACOX2 | 11181649 Closed in the default model.
Peroxisomal Thiolase 2 | 7 3alpha,7alpha-dihydroxy-5beta-cholest-24-enoyl-CoA + 3 CO2 + 8 CoA + 2 H2O → 8 propanoyl-CoA + 7 Chenodeoxyglycocholoyl Coenzyme A | peroxisome | 2.7.7.4 | SCP2 | 1703300
Bile Acid Coenzyme A: Amino Acid N-Acyltransferase | glycine + Chenodeoxyglycocholoyl Coenzyme A → CoA + glycochenodeoxycholate | peroxisome | 2.3.1.65 | BAAT | -
Alpha-Methylacyl Coenzyme A Racemase (Reductase) | 25(R)DHCA-CoA + 0.5 O2 → 3alpha,7alpha-dihydroxy-5beta-cholest-24-enoyl-CoA + H2O | peroxisome | 5.1.99.4 | AMACR | -
Propionyl Coenzyme A C2-Trimethyltridecanoyltransferase | 25(R)DHCA-CoA + CoA + O2 → chenodeoxycholoyl-CoA + H2O + propanoyl-CoA | peroxisome | 2.3.1.154 | SCP2 | 10706581
MAR01727 | AMP + chenodeoxycholoyl-CoA + PPi → ATP + chenodiol + CoA | endoplasmic reticulum | 6.2.1.7 | SLC27A5 or SLC27A2 | 10749848, 10884298, 15026425, 438652, 6173037 Closed in the default model.
MAR01735 | cholesterol + H+ + NADPH + O2 → 24-hydroxycholesterol + H2O + NADP+ | cytosol | 1.14.13.98 | CYP46A1 | 14640697, 10377398
MAR01737 | 24-hydroxycholesterol + H+ + NADPH + O2 → cholest-5-ene-3beta,7alpha,24(S)-triol + H2O + NADP+ | cytosol | 1.14.13.99 | CYP39A1 | 10748047 Closed in the default model.
MAR01738 | cholest-5-ene-3beta,7alpha,24(S)-triol + NAD+ → 4-cholesten-7alpha,24(S)-diol-3-one + H+ + NADH | cytosol | 1.1.1.181 | HSD3B7 | 12679481, 11067870 Closed in the default model.
MAR01739 | 4-cholesten-7alpha,24(S)-diol-3-one + H+ + NADPH + O2 → 4-cholesten-7alpha,12alpha,24(S)-triol-3-one + H2O + NADP+ | cytosol | 1.14.13.95 | CYP8B1 | 10051404 Closed in the default model.
MAR01740 | 4-cholesten-7alpha,12alpha,24(S)-triol-3-one + H+ + NADPH → 5beta-cholestan-7alpha,12alpha,24(S)-triol-3-one + NADP+ | cytosol | 1.3.1.3 | AKR1D1 | 7508385 Closed in the default model.
MAR01742 | 5beta-cholestan-7alpha,12alpha,24(S)-triol-3-one + H+ + NADPH → 5beta-cholestan-3alpha,7alpha,12alpha,24(S)-tetrol + NADP+ | cytosol | 1.1.1.50 | AKR1C4 | 11158055 Closed in the default model.
MAR01741 | 4-cholesten-7alpha,24(S)-diol-3-one + H+ + NADPH → 5beta-cholestan-7alpha,24(S)-diol-3-one + NADP+ | cytosol | 1.3.1.3 | AKR1D1 | 7508385 Closed in the default model.
MAR01743 | 5beta-cholestan-7alpha,24(S)-diol-3-one + H+ + NADPH → 5beta-cholestan-3alpha,7alpha,24(S)-triol + NADP+ | cytosol | 1.1.1.50 | AKR1C4 | 11158055 Closed in the default model.
MAR01746 | 5beta-cholestan-3alpha,7alpha,12alpha,24(S)-tetrol + H+ + NADPH + O2 → 5beta-cholestan-3alpha,7alpha,12alpha,24(S),27-pentol + H2O + NADP+ | mitochondria | 1.14.13.15 | CYP27A1 | 1708392, 2019602, 9660774 Closed in the default model.
MAR01748 | 5beta-cholestan-3alpha,7alpha,12alpha,24(S),27-pentol + H+ + NADPH + O2 → 3alpha,7alpha,12alpha,24(S)-tetrahydroxy-5beta-cholestan-27-al + 2 H2O + NADP+ | mitochondria | 1.14.13.15 | CYP27A1 | 1708392, 9660774 Closed in the default model.
MAR01750 | 3alpha,7alpha,12alpha,24(S)-tetrahydroxy-5beta-cholestan-27-al + NADPH + O2 → H2O + NADP+ + tetraHCA | mitochondria | 1.14.13.15 | CYP27A1 | 1708392, 9660774 Closed in the default model.
MAR01747 | 5beta-cholestan-3alpha,7alpha,24(S)-triol + H+ + NADPH + O2 → 5beta-cholestan-3alpha,7alpha,24(S),27-tetrol + H2O + NADP+ | mitochondria | 1.14.13.15 | CYP27A1 | 1708392, 2019602, 9660774 Closed in the default model.
MAR01749 | 5beta-cholestan-3alpha,7alpha,24(S),27-tetrol + H+ + NADPH + O2 → 3alpha,7alpha,24(S)-trihydroxy-5beta-cholestan-27-al + 2 H2O + NADP+ | mitochondria | 1.14.13.15 | CYP27A1 | 1708392, 9660774 Closed in the default model.
MAR01751 | 3alpha,7alpha,24(S)-trihydroxy-5beta-cholestan-27-al + NADPH + O2 → 3,7,24THCA + H2O + NADP+ | mitochondria | 1.14.13.15 | CYP27A1 | 1708392, 9660774 Closed in the default model.
MAR01754 | ATP + CoA + tetraHCA → 25(R)TetraHCA-CoA + AMP + PPi | cytosol | 6.2.1.7 | SLC27A5 or SLC27A2 | 10479480, 10749848, 11980911 Closed in the default model.
MAR01756 | 3,7,24THCA + ATP + CoA → 3,7,24THCA-CoA + AMP + PPi | cytosol | 6.2.1.7 | SLC27A5 or SLC27A2 | 10479480, 10749848, 11980911 Closed in the default model.
MAR01760 | 25(R)TetraHCA-CoA → (24R,25R)3alpha,7alpha,12alpha,24-tetrahydroxy-5beta-cholestanoyl-CoA | peroxisome | 5.1.99.4 | AMACR | 7649182, 11060344, 10655068 Closed in the default model.
MAR01761 | 3,7,24THCA-CoA → (24R,25R)3alpha,7alpha,24-trihydroxy-5beta-cholestanoyl-CoA | peroxisome | 5.1.99.4 | AMACR | 7649182, 11060344, 10655068 Closed in the default model.
MAR01762 | cholesterol + H+ + NADPH + O2 → 27-hydroxycholesterol + H2O + NADP+ | mitochondria | 1.14.13.15 | CYP27A1 | 1708392 Closed in the default model.
MAR01765 | 27-hydroxycholesterol + H+ + NADPH + O2 → cholest-5-ene-3beta,7alpha,27-triol + H2O + NADP+ | cytosol | 1.14.13.100 | CYP7B1 | 10588945 Closed in the default model.
MAR01766 | cholest-5-ene-3beta,7alpha,27-triol + NAD+ → 4-cholesten-7alpha,27-diol-3-one + H+ + NADH | cytosol | 1.1.1.181 | HSD3B7 | 12679481, 11067870 Closed in the default model.
MAR01767 | 4-cholesten-7alpha,27-diol-3-one + H+ + NADPH + O2 → 4-cholesten-7alpha,12alpha,27-triol-3-one + H2O + NADP+ | cytosol | 1.14.13.95 | CYP8B1 | 10051404 Closed in the default model.
MAR01768 | 4-cholesten-7alpha,12alpha,27-triol-3-one + H+ + NADPH → 5beta-cholestan-7alpha,12alpha,27-triol-3-one + NADP+ | cytosol | 1.3.1.3 | AKR1D1 | 7508385 Closed in the default model.
MAR01770 | 5beta-cholestan-7alpha,12alpha,27-triol-3-one + H+ + NADPH → 5beta-cholestane-3alpha,7alpha,12alpha,26-tetrol + NADP+ | cytosol | 1.1.1.50 | AKR1C4 | 11158055 Closed in the default model.
MAR01769 | 4-cholesten-7alpha,27-diol-3-one + H+ + NADPH → 5beta-cholestan-7alpha,27-diol-3-one + NADP+ | cytosol | 1.3.1.3 | AKR1D1 | 7508385 Closed in the default model.
MAR01771 | 5beta-cholestan-7alpha,27-diol-3-one + H+ + NADPH → 5beta-cholestane-3alpha,7alpha,26-triol + NADP+ | cytosol | 1.1.1.50 | AKR1C4 | 11158055 Closed in the default model.
MAR01776 | cholesterol + H+ + NADPH + O2 → 25-hydroxycholesterol + H2O + NADP+ | endoplasmic reticulum | 1.14.99.38 | CH25H | 9852097
MAR01777 | 25-hydroxycholesterol + H+ + NADPH + O2 → cholest-5-ene-3beta,7alpha,25-triol + H2O + NADP+ | endoplasmic reticulum | 1.14.13.100 | CYP7B1 | 10588945 Closed in the default model.
Cholest-5-Ene-3Beta, 7Alpha-Diol:NAD+ 3-Oxidoreductase Bile Acid Biosynthesis | 25-hydroxycholesterol + NADP+ → 7alpha-hydroxycholest-4-en-3-one + H+ + NADPH | endoplasmic reticulum | 1.1.1.181 | HSD3B7 | 12679481 Closed in the default model.
MAR01781 | cholesterol + H+ + NADPH + O2 → 20-hydroxycholesterol + H2O + NADP+ | endoplasmic reticulum | 1.14.99.38 | CH25H | 9852097
MAR01783 | 20-hydroxycholesterol + NAD+ → 7alpha-hydroxycholest-4-en-3-one + H+ + NADH | endoplasmic reticulum | 1.1.1.145, 5.3.3.1 | HSD3B1 or HSD3B2 | 11067870, 11454857, 10599696, 1401999
MAR01784 | cholesterol + H+ + NADPH + O2 → 26-hydroxycholesterol + H2O + NADP+ | mitochondria | 1.14.99.38 | CH25H | 9852097
RE2814M | 26-hydroxycholesterol + NAD+ ⇌ H+ + NADH + 7alpha-hydroxycholest-4-en-3-one | mitochondria | 3.5.1.14 | - | -
Steroid Delta-Isomerase | NAD+ + 20-hydroxycholesterol ⇌ H+ + NADH + 7alpha-hydroxycholest-4-en-3-one | mitochondria | 5.3.3.1 | HSD3B1 or HSD3B2 | 10599696, 11067870, 11454857, 1401999
MAR01785 | cholesterol + H+ + NADPH + O2 → 26-hydroxycholesterol + H2O + NADP+ | endoplasmic reticulum | 1.14.99.38 | CH25H | 9852097
MAR01787 | 26-hydroxycholesterol + NAD+ → 7alpha-hydroxycholest-4-en-3-one + H+ + NADH | endoplasmic reticulum | - | - | - Closed in the default model.
Oxysterol 7Alpha-Hydroxylase | 26-hydroxycholesterol + H+ + NADPH + O2 → H2O + NADP+ + cholest-5-ene-3beta,7alpha,27-triol | endoplasmic reticulum | - | CYP7B1 | - Closed in the default model.
MAR01786 | cholesterol + H+ + NADPH + O2 → 26-hydroxycholesterol + H2O + NADP+ | cytosol | 1.14.99.38 | CH25H | 9852097
MAR01797 | 26-hydroxycholesterol + H+ + NADPH + O2 → cholest-5-ene-3beta,7alpha,27-triol + H2O + NADP+ | cytosol | 1.14.13.- | CYP2E1 or CYP27A1 | 11181760, 11067870, 11454857 Closed in the default model.
MAR01802 | 5beta-cholestan-3alpha,7alpha,12alpha-triol + H+ + NADPH + O2 → 5beta-cholestane-3alpha,7alpha,12alpha,27-tetraol + H2O + NADP+ | mitochondria | 1.14.13.- | CYP2E1 or CYP27A1 | 9660774, 9660774, 9210654 Closed in the default model.
MAR01810 | 5beta-cholestan-3alpha,7alpha,12alpha-triol + H+ + NADPH + O2 → 5beta-cholestane-3alpha,7alpha,12alpha,25-tetrol + H2O + NADP+ | endoplasmic reticulum | 1.14.13.67 | CYP3A4 | 11454857, 9931427, 10706592
MAR01811 | 5beta-cholestane-3alpha,7alpha,12alpha,25-tetrol + H+ + NADPH + O2 → 5beta-cholestane-3alpha,7alpha,12alpha,24s,25-pentol + H2O + NADP+ | endoplasmic reticulum | 1.14.13.15 | CYP27A1 | 11454857
MAR01813 | 3alpha,7alpha,12alpha,25-tetrahydroxy-5beta-cholestane-24-one + H+ + NADPH ⇌ 5beta-cholestane-3alpha,7alpha,12alpha,24s,25-pentol + NADP+ | endoplasmic reticulum | 1.1.1.- | HSD17B14 or HSD3B7 or DHRS2 or HTATIP2 or RDH10 or MDH1B or RDH12 or CBR4 or CTBP1 or RDH13 or BDH2 or HSD11B1L or SDR9C7 or SDR16C5 or HSD11B2 or SDR42E2 or SDR42E1 or WWOX or AKR1C1 or ADH5 or AKR1B10 or HSD17B11 or AKR1C4 or HSD17B8 or AKR1B15 or RDH14 | 9931427, 10706592
MAR01831 | cholate + H2O + NADP+ → 3alpha,12alpha-dihydroxy-5beta-cholanate + H+ + NADPH + O2 | endoplasmic reticulum | 1.14.13.17 | CYP7A1 | 12393855, 11344576 Closed in the default model.
MAR01833 | 3alpha,12alpha-dihydroxy-5beta-cholanate + ATP + CoA → AMP + deoxycholoyl-CoA + PPi | endoplasmic reticulum | 6.2.1.7 | SLC27A5 or SLC27A2 | 6639941 Closed in the default model.
UDP-Glucuronosyltransferase (UGT) ER (deoxycholic acid) | 3alpha,12alpha-dihydroxy-5beta-cholanate + UDP-glucuronate → UDP + Deoxycholic acid-24glucuronide, CDA-24G | endoplasmic reticulum | 2.4.1.17 | UGT2B7 or UGT2A1 | 23756265, 21995321 Closed in the default model.
UDP-Glucuronosyltransferase (UGT) ER (deoxycholic acid) | 3alpha,12alpha-dihydroxy-5beta-cholanate + UDP-glucuronate → UDP + Deoxycholic acid-3glucuronide, CDA-3G | endoplasmic reticulum | 2.4.1.17 | UGT2B7 or UGT2A1 | 23756265, 21995321 Closed in the default model.
MAR01840 | H+ + lithocholate + NADPH + O2 → 3alpha,12alpha-dihydroxy-5beta-cholanate + H2O + NADP+ | endoplasmic reticulum | 1.14.13.95 | CYP8B1 | 11980911 Closed in the default model.
MAR01842 | AMP + H+ + PPi + taurolithocholate → ATP + lithocholate + taurine | peroxisome | 6.2.1.-, 2.3.1.65 | BAAT | 11980911, 11980911 Closed in the default model.
MAR01846 | glycolithocholate + PAPS → H+ + PAP + sulfoglycolithocholate | cytosol | 2.8.2.14 | SULT2A1 | -
MAR03908 | cysteine + O2 → 3-sulfinoalanine + 2 H+ | cytosol | 1.13.11.20 | CDO1 | 7524679
MAR03910 | 3-sulfinoalanine + 2 H+ → CO2 + hypotaurine | cytosol | 4.1.1.15, 4.1.1.29 | GAD1 or GAD2 or CSAD | 1516767, 6128735, 6956856 Closed in the default model.
MAR08063 | 2 3-sulfinoalanine + 2 H+ + O2 → 2 L-cysteate | cytosol | - | - | -
MAR08065 | H+ + L-cysteate → CO2 + taurine | cytosol | 4.1.1.15, 4.1.1.29 | GAD1 or GAD2 or CSAD | - Closed in the default model.
MAR04679 | cysteamine + O2 → H+ + hypotaurine | cytosol | 1.13.11.19 | ADO | 17153586, 17581819, 3657558 Closed in the default model.
MAR08064 | 2 3-sulfinoalanine + 2 H+ + O2 → 2 L-cysteate | mitochondria | - | - | -
Cytochrome P450, Family 46, Subfamily A, Polypeptide 1 | cholesterol + H+ + NADPH + O2 → H2O + NADP+ + 24-hydroxycholesterol | endoplasmic reticulum | - | CYP46A1 | - Closed in the default model.
Oxysterol 7-Alpha-Hydroxylase | H+ + NADPH + O2 + 24-hydroxycholesterol → H2O + NADP+ + cholest-5-ene-3beta,7alpha,24(S)-triol | endoplasmic reticulum | 1.14.13.15 | CYP39A1 | - Closed in the default model.
3Alpha-Hydroxysteroid 3-Dehydrogenase (Si-Specific) | 5beta-cholestane-3alpha,7alpha-diol + 2 NADP+ → 2 H+ + 2 NADPH + 7alpha-hydroxycholest-4-en-3-one | mitochondria | 1.1.1.50 | - | 11454857 Closed in the default model.
Formation of 7-Ketolithocholate | H+ + NADPH + O2 + Chenodeoxycholate → 2 H2O + NADP+ + 7-Ketolithocholate | cytosol | - | - | 11344576, 6631218
Formation of Ursodeoxycholate | H+ + NADPH + 7-Ketolithocholate → NADP+ + ursodeoxycholate | cytosol | - | - | 11344576, 6631218
Formation of Ursodeoxycholyl Coa | ATP + CoA + ursodeoxycholate → AMP + PPi + Ursodeoxycholyl Coenzyme A | cytosol | - | - | 11344576, 6631218 Closed in the default model.
Ursodeoxycholic acid sulfotransferase | PAPS + ursodeoxycholate → H+ + PAP + Ursodeoxycholic acid 3-sulfate | cytosol | 2.8.2.14 | SULT2A1 | 16949895, 19131563, 25210150
MAR10128 | ATP + CoA + ursodeoxycholate → AMP + PPi + ursodeoxycholoyl-CoA | cytosol | - | - | -
MAR10129 | H2O + ursodeoxycholoyl-CoA → CoA + H+ + ursodeoxycholate | cytosol | - | - | - Closed in the default model.
3-dehydro-chenodehydroxycholic acid formation | H+ + NADPH + O2 + Chenodeoxycholate → 2 H2O + NADP+ + 3-Dehydrochenodeoxychollyc acid; 7oxo-3alpha-hydroxy-5beta-cholan-24-oic acid | cytosol | 1.14.13.97 | CYP3A4 | 15708356, 17263554 Closed in the default model.
UDP-Glucuronosyltransferase (UGT) (cholic acid) | cholate + UDP-glucuronate → UDP + Cholic acid-24glucuronide, CA-24G | endoplasmic reticulum | 2.4.1.17 | UGT2A1 | 10529008, 8244999, 21995321, 23756265 Closed in the default model.
UDP-Glucuronosyltransferase (UGT) cytosolic (chenodeoxycholic acid) | UDP-glucuronate + Chenodeoxycholate → UDP + Chenodeoxycholic acid-24glucuronide, CDCA-24G | cytosol | 2.4.1.17 | UGT2A3 or UGT2A1 or UGT1A3 | 17058234, 23756265, 25210150
UDP-Glucuronosyltransferase (UGT) (chenodeoxycholic acid) | UDP-glucuronate + Chenodeoxycholate → UDP + Chenodeoxycholic acid-24glucuronide, CDCA-24G | endoplasmic reticulum | 2.4.1.17 | UGT2A3 or UGT2A1 or UGT1A3 | 17058234, 23756265, 25210150
UDP-Glucuronosyltransferase (UGT) cytosolic (chenodeoxycholic acid) | UDP-glucuronate + Chenodeoxycholate → UDP + Chenodeoxycholic acid-3glucuronide, CDCA-3G | cytosol | 2.4.1.17 | UGT2A3 or UGT2B7 or UGT2A1 | 17058234, 23756265, 25210150, 16749861, 10529008 Closed in the default model.
UDP-Glucuronosyltransferase (UGT) ER (chenodeoxycholic acid) | UDP-glucuronate + Chenodeoxycholate → UDP + Chenodeoxycholic acid-3glucuronide, CDCA-3G | endoplasmic reticulum | 2.4.1.17 | UGT2A3 or UGT2B7 or UGT2A1 | 17058234, 23756265, 25210150, 16749861, 10529008 Closed in the default model.
Chenodeoxycholic acid 6alpha-hydroxylase | H+ + NADPH + O2 + Chenodeoxycholate → H2O + NADP+ + Hyocholic acid; gamma-Muricholate | cytosol | 1.14.13.97 | CYP3A4 | 10216279, 17263554 Closed in the default model.
UDP-Glucuronosyltransferase (UGT) cytosolic (hyocholic acid) | UDP-glucuronate + Hyocholic acid; gamma-Muricholate → UDP + Hyocholic acid-24glucuronide, HCA-24G | cytosol | 2.4.1.17 | UGT2A3 or UGT2B7 or UGT2A1 | 10529008, 8244999, 21995321, 23756265 Closed in the default model.
UDP-Glucuronosyltransferase (UGT) cytosolic (hyocholic acid) | UDP-glucuronate + Hyocholic acid; gamma-Muricholate → UDP + Hyocholic acid-6glucuronide, HCA-6G | cytosol | 2.4.1.17 | UGT2B4 or UGT2B7 | 10529008, 8244999, 23756265 Closed in the default model.
UDP-Glucuronosyltransferase (UGT) (hyocholic acid) | UDP-glucuronate + Hyocholic acid; gamma-Muricholate → UDP + Hyocholic acid-24glucuronide, HCA-24G | endoplasmic reticulum | 2.4.1.17 | UGT2A3 or UGT2B7 or UGT2A1 | 10529008, 8244999, 21995321, 23756265 Closed in the default model.
UDP-Glucuronosyltransferase (UGT) ER (hyocholic acid) | UDP-glucuronate + Hyocholic acid; gamma-Muricholate → UDP + Hyocholic acid-6glucuronide, HCA-6G | endoplasmic reticulum | 2.4.1.17 | UGT2B4 or UGT2B7 | 10529008, 8244999, 23756265 Closed in the default model.
UDP-Glucuronosyltransferase (UGT) (hyodeoxycholic acid) | UDP-glucuronate + hyodeoxycholate → H+ + UDP + Hyodeoxycholic acid-24glucuronide, HDCA-24G | endoplasmic reticulum | 2.4.1.17 | UGT2A3 or UGT2A1 or UGT1A3 | 10529008, 8244999, 21995321, 23756265
UDP-Glucuronosyltransferase (UGT) ER (hyodeoxycholic acid) | UDP-glucuronate + hyodeoxycholate → H+ + UDP + Hyodeoxycholic acid-6glucuronide, HDCA-6G | endoplasmic reticulum | 2.4.1.17 | UGT2A3 or UGT2B4 or UGT2B7 or UGT2A1 | 10529008, 8244999, 23756265 Closed in the default model.
UDP-Glucuronosyltransferase (UGT) ER (lithocholic acid) | lithocholate + UDP-glucuronate → UDP + Lithocholic acid-24glucuronide, CDCA-24G | endoplasmic reticulum | 2.4.1.17 | UGT2A3 or UGT2B7 or UGT2A1 or UGT1A3 | 17058234, 23756265, 25210150 Closed in the default model.
UDP-Glucuronosyltransferase (UGT) ER (lithocholic acid) | lithocholate + UDP-glucuronate → UDP + Lithocholic acid-3glucuronide, CDCA-3G | endoplasmic reticulum | 2.4.1.17 | UGT2A3 or UGT2B7 or UGT2A1 | 17058234, 23756265, 25210150, 16749861, 10529008, 21995321 Closed in the default model.
Taurodeoxycholic acid sulfotransferase | PAPS + taurodeoxycholate → H+ + PAP + Taurodeoxycholic acid 3-sulfate | cytosol | 2.8.2.14 | SULT2A1 | 16949895, 19131563, 25210150 Closed in the default model.
MAR10080 | ATP + CoA + alpha-muricholic acid → AMP + PPi + alpha-muricholoyl-CoA | cytosol | - | - | 17404808, 19498215 Closed in the default model.
MAR10092 | H2O + alpha-muricholoyl-CoA → CoA + H+ + alpha-muricholic acid | cytosol | - | - | 12810727, 6884990 Closed in the default model.
MAR10094 | ATP + CoA + beta-muricholic acid → AMP + PPi + beta-muricholoyl-CoA | cytosol | 6.2.1.7 | - | 12810727, 6884990 Closed in the default model.
MAR10095 | H2O + beta-muricholoyl-CoA → CoA + H+ + beta-muricholic acid | cytosol | - | - | 12810727, 6884990 Closed in the default model.
MAR10097 | ATP + CoA + omega-muricholic acid → AMP + PPi + omega-muricholoyl-CoA | cytosol | 6.2.1.7 | - | 12810727, 6884990 Closed in the default model.
MAR10098 | H2O + omega-muricholoyl-CoA → CoA + H+ + omega-muricholic acid | cytosol | - | - | 12810727, 6884990 Closed in the default model.
MAR10105 | ATP + CoA + hyocholic acid → AMP + PPi + hyocholoyl-CoA | cytosol | 6.2.1.7 | - | 12810727, 6884990 Closed in the default model.
MAR10106 | H2O + hyocholoyl-CoA → CoA + H+ + hyocholic acid | cytosol | - | - | 12810727, 6884990 Closed in the default model.
MAR10111 | ATP + CoA + dehydrocholic acid → AMP + PPi + dehydrocholoyl-CoA | cytosol | 6.2.1.7 | - | 12810727, 6884990 Closed in the default model.
MAR10112 | H2O + dehydrocholoyl-CoA → CoA + H+ + dehydrocholic acid | cytosol | - | - | 12810727, 6884990 Closed in the default model.